# Glycerophospholipid metabolism - Streptococcus pneumoniae SPN034156 (serotype 3)
KEGG pathway spne00564
Organism: Streptococcus pneumoniae SPN034156 (serotype 3) (Prokaryotes > Bacteria > Bacilli > Streptococcus)
The steps and any description are KEGG's general ones. This genome's genes are matched to them by orthology.
Class: Metabolism > Lipid metabolism

Reactions
- Phosphatidate => CDP-diacylglycerol. CTP + Phosphatidate <=> Diphosphate + CDP-diacylglycerol (R01799, EC 2.7.7.41). Catalysed by phosphatidate cytidylyltransferase: SPN034156_13380.
- sn-Glycero-3-phosphocholine => sn-Glycerol 3-phosphate + Choline. sn-Glycero-3-phosphocholine + H2O <=> Choline + sn-Glycerol 3-phosphate (R01030, EC 3.1.4.46). Catalysed by glycerophosphoryl diester phosphodiesterase: SPN034156_07720, SPN034156_19390.
- sn-Glycerol 3-phosphate <=> Glycerone phosphate. sn-Glycerol 3-phosphate + NAD+ <=> Glycerone phosphate + NADH + H+ (R00842, EC 1.1.1.94). Catalysed by glycerol-3-phosphate dehydrogenase (NAD(P)+): gpsA (SPN034156_09260).
- 1-Acyl-sn-glycerol 3-phosphate => Phosphatidate. Phosphatidate + CoA <=> 1-Acyl-sn-glycerol 3-phosphate + Acyl-CoA (R02241, EC 2.3.1.51). Catalysed by 1-acyl-sn-glycerol-3-phosphate acyltransferase: SPN034156_05130.
- sn-Glycerol 3-phosphate <=> Glycerone phosphate. sn-Glycerol 3-phosphate + NADP+ <=> Glycerone phosphate + NADPH + H+ (R00844, EC 1.1.1.94). Catalysed by glycerol-3-phosphate dehydrogenase (NAD(P)+): gpsA.
- sn-Glycerol 3-phosphate <=> Glycerone phosphate. sn-Glycerol 3-phosphate + Oxygen <=> Glycerone phosphate + Hydrogen peroxide (R00846, EC 1.1.3.21). Catalysed by alpha-glycerophosphate oxidase: glpO (SPN034156_10080).
- sn-Glycerol 3-phosphate => 1-Acyl-sn-glycerol 3-phosphate. Acyl phosphate + sn-Glycerol 3-phosphate <=> 1-Acyl-sn-glycerol 3-phosphate + Orthophosphate (R12241, EC 2.3.1.275). Catalysed by acyl phosphate:glycerol-3-phosphate acyltransferase: SPN034156_18120.
- sn-Glycero-3-phosphoethanolamine => Ethanolamine + sn-Glycerol 3-phosphate. sn-Glycero-3-phosphoethanolamine + H2O <=> Ethanolamine + sn-Glycerol 3-phosphate (R01470, EC 3.1.4.46). Catalysed by glycerophosphoryl diester phosphodiesterase: SPN034156_07720, SPN034156_19390.
- CDP-diacylglycerol => Phosphatidylglycerophosphate. CDP-diacylglycerol + sn-Glycerol 3-phosphate <=> CMP + Phosphatidylglycerophosphate (R01801, EC 2.7.8.5). Catalysed by CDP-diacylglycerol---glycerol-3-phosphate 3-phosphatidyltransferase: pgsA (SPN034156_10440).
- Phosphatidylglycerophosphate => Phosphatidylglycerol. Phosphatidylglycerophosphate + H2O <=> Phosphatidylglycerol + Orthophosphate (R02029, EC 3.1.3.27). Catalysed by phosphatidylglycerophosphatase: SPN034156_06280.
